iCN718 strain model 470.2675: Porphyrin and chlorophyll metabolism
Organism: Acinetobacter baumannii strain 470.2675
20 reactions and 13 genes.

1. Glutamyl-tRNA reductase, EC 1.2.1.70
   L-Glutamyl-tRNA(Glu) + H+ + Nicotinamide adenine dinucleotide phosphate - reduced => L-Glutamate 1-semialdehyde + Nicotinamide adenine dinucleotide phosphate + TRNA (Glu)  (cytosol)
   Genes: ABAYE2976

2. Glutamate-1-semialdehyde aminotransferase, EC 5.4.3.8
   L-Glutamate 1-semialdehyde => 5-Amino-4-oxopentanoate  (cytosol)
   Genes: ABAYE1011

3. Porphobilinogen synthase, EC 4.2.1.24
   2 5-Amino-4-oxopentanoate => 2 H2O + H+ + Porphobilinogen  (cytosol)
   Genes: ABAYE2909

4. Hydroxymethylbilane synthase, EC 2.5.1.61, 4.3.1.8
   H2O + 4 Porphobilinogen => Hydroxymethylbilane + 4 Ammonium  (cytosol)
   Genes: ABAYE3508

5. Uroporphyrinogen-III synthase, EC 4.2.1.75
   Hydroxymethylbilane => H2O + Uroporphyrinogen III  (cytosol)
   Genes: ABAYE3507

6. Uroporphyrinogen methyltransferase, EC 2.1.1.107
   2 S-Adenosyl-L-methionine + Uroporphyrinogen III <=> 2 S-Adenosyl-L-homocysteine + Dihydrosirohydrochlorin + H+  (cytosol)
   Genes: ABAYE0758

7. PC2DHG
   Dihydrosirohydrochlorin + H+ + Nicotinamide adenine dinucleotide phosphate => Nicotinamide adenine dinucleotide phosphate - reduced + Sirohydrochlorin  (cytosol)
   Genes: ABAYE0758

8. Sirohydrochlorin ferrochelatase, EC 4.99.1.4
   Fe2+ + Sirohydrochlorin => 3 H+ + Siroheme C42H36FeN4O16  (cytosol)
   Genes: ABAYE0758

9. Uroporphyrinogen decarboxylase (uroporphyrinogen III), EC 4.1.1.37
   4 H+ + Uroporphyrinogen III => 4 CO2 + Coproporphyrinogen III  (cytosol)
   Genes: ABAYE1106

10. Oxygen Independent coproporphyrinogen-III oxidase, EC 1.3.98.3, 1.3.99.22
   2 S-Adenosyl-L-methionine + Coproporphyrinogen III => 2 CO2 + 2 5'-Deoxyadenosine + 2 L-Methionine + Protoporphyrinogen IX  (cytosol)
   Genes: ABAYE3379

11. Ferrochelatase, EC 4.99.1.1
   Fe2+ + Protoporphyrin => 2 H+ + Protoheme C34H30FeN4O4  (cytosol)
   Genes: ABAYE3393

12. Heme O synthase, EC 2.5.1.-
   Farnesyl diphosphate + H2O + Protoheme C34H30FeN4O4 <=> Heme O C49H56FeN4O5 + Diphosphate  (cytosol)
   Genes: ABAYE1385

13. Cob(I)alamin adenosyltransferase, EC 2.5.1.17
   ATP C10H12N5O13P3 + Cob(I)alamin + H+ => Adenosylcobalamin + Inorganic triphosphate  (cytosol)
   Genes: ABAYE0605

14. Cobinamide adenyltransferase, EC 2.5.1.17
   ATP C10H12N5O13P3 + Cobinamide + H+ <=> Adenosyl cobinamide + Inorganic triphosphate  (cytosol)
   Genes: ABAYE0605

15. Adenosyl cobinamide kinase, EC 2.7.1.156
   Adenosyl cobinamide + ATP C10H12N5O13P3 => Adenosyl cobinamide phosphate + ADP C10H12N5O10P2 + H+  (cytosol)
   Genes: ABAYE1994

16. Adenosyl cobinamide phosphate guanyltransferase, EC 2.7.7.62
   Adenosyl cobinamide phosphate + GTP C10H12N5O14P3 + H+ => Adenosine-GDP-cobinamide + Diphosphate  (cytosol)
   Genes: ABAYE1994

17. Adenosylcobalamin 5'-phosphate synthase, EC 2.7.8.26
   Adenosine-GDP-cobinamide + N1-(alpha-D-ribosyl)-5,6-dimethylbenzimidazole => Adenosylcobalamin + GMP C10H12N5O8P + H+  (cytosol)
   Genes: ABAYE1990

18. GDOCBIK
   Adenosyl cobinamide + GTP C10H12N5O14P3 => Adenosyl cobinamide phosphate + GDP C10H12N5O11P2 + H+  (cytosol)
   Genes: ABAYE1994

19. Cob(I)yrinic acid a,c-diamide adenosyltransferase, EC 2.5.1.17
   ATP C10H12N5O13P3 + Cob(I)yrinate a,c diamide + H+ <=> Adenosyl cobyrinate diamide + Inorganic triphosphate  (cytosol)
   Genes: ABAYE0605

20. Uroporphyrinogen decarboxylase (uroporphyrinogen I), EC 4.1.1.37
   4 H+ + Uroporphyrinogen I <=> 4 CO2 + Coproporphyrinogen I  (cytosol)
   Genes: ABAYE1106